One subsystem of AGORA2 Streptococcus oralis SK610, a genome-scale metabolic model of Streptococcus oralis SK610, version 2.01: 13 reactions and 21 genes.

reaction | equation | compartment | EC | gene rule | PMID
6-phospho-beta-galactosidase | H2O + Lactose 6-phosphate <=> 6-Phospho-D-galactose + D-glucose | cytosol | 3.2.1.85 | - | -
6-phospho-beta-galactosidase | H2O + Lactose 6-phosphate <=> 6-Phospho-D-galactose + beta D-glucose | cytosol | 3.2.1.85 | HMPREF1115_RS07305 or WP_000169310.1 | -
galactose-6-phosphate isomerase | 6-Phospho-D-galactose <=> D-Tagatose 6-phosphate | cytosol | 5.3.1.26 | HMPREF1115_RS07340 or HMPREF1115_RS07335 | -
3-Ketolactose galactohydrolase | 3-Ketolactose + H2O <=> 3-Keto-beta-D-galactose + beta D-glucose | cytosol | - | HMPREF1115_RS10385 or WP_000410702.1 or HMPREF1115_RS06630 or HMPREF1115_RS11150 or WP_000196613.1 | -
2-dehydro-3-deoxy-6-phosphogalactonate aldolase | 2-Dehydro-3-deoxy-D-galactonate 6-phosphate <=> Glyceraldehyde 3-phosphate + Pyruvate | cytosol | 4.1.2.21 | HMPREF1115_RS08420 | -
Tagatose-bisphosphate aldolase | D-Tagatose 1,6-biphosphate <=> Dihydroxyacetone phosphate + Glyceraldehyde 3-phosphate | cytosol | 4.1.2.40 | HMPREF1115_RS07325 or HMPREF1115_RS06660 | -
b-galactosidase | H2O + Lactose => D-Galactose + D-glucose | cytosol | 3.2.1.23 | (HMPREF1115_RS11150 or WP_000196613.1 or HMPREF1115_RS06630 or HMPREF1115_RS10385 or WP_000410702.1) or (HMPREF1115_RS10385 or WP_000410702.1 or HMPREF1115_RS06630 or HMPREF1115_RS11150 or WP_000196613.1) | -
Galactokinase | ATP + D-Galactose => ADP + D-galactopyranose 1-phosphate + H+ | cytosol | 2.7.1.6 | HMPREF1115_RS02915 or WP_000077818.1 | -
Galactose-1-Phosphate Uridylyltransferase | D-galactopyranose 1-phosphate + H+ + UTP <=> Diphosphate + UDP-D-galactose(2-) | cytosol | 2.7.7.10, 2.7.7.64 | HMPREF1115_RS02920 or WP_000176970.1 | -
UDPglucose 4-Epimerase | UDPglucose <=> UDP-D-galactose(2-) | cytosol | 5.1.3.2 | WP_000659961.1 or HMPREF1115_RS11615 | -
UDPglucose-Hexose-1-Phosphate Uridylyltransferase | D-galactopyranose 1-phosphate + UDPglucose <=> D-Glucose 1-phosphate + UDP-D-galactose(2-) | cytosol | 2.7.7.12 | - | -
UTP-Glucose-1-Phosphate Uridylyltransferase | D-Glucose 1-phosphate + H+ + UTP <=> Diphosphate + UDPglucose | cytosol | 2.7.7.9 | HMPREF1115_RS07045 or WP_000811024.1 | -
1,4-Lactone hydroxyacylhydrolase | 1,4-Lactone + H2O <=> 4-Hydroxyacid + H+ | cytosol | - | WP_000163922.1 | -

Subsystem: Galactose metabolism